D-galactose degradation I (Leloir pathway) in Blautia hansenii DSM 20583
Subsystem of Generated by homology with MetaCyc database (JunGeng/Microbiota-D3), a genome-scale metabolic model of Blautia hansenii DSM 20583. It holds 4 reactions and 6 genes.

1. mutarotase;galactose-1-epimerase;Aldose 1-epimerase;aldose-1-epimerase (ALDOSE1EPIM-RXN), EC 5.1.3.3
   beta-D-galactopyranose <=> alpha-D-galactopyranose  (system)
   Genes: CGC63_RS06310

2. galactokinase (GALACTOKIN-RXN), EC 2.7.1.6
   alpha-D-galactopyranose + ATP <=> ADP + alpha-D-galactose 1-phosphate + H+  (system)
   Genes: CGC63_RS08365 or CGC63_RS13945

3. UDP-glucose 4-epimerase;UDP-galactose 4-epimerase;UDP-D-glucose/UDP-D-galactose 4-epimerase;UDP-glucose-4-epimerase (UDPGLUCEPIM-RXN), EC 5.1.3.2
   UDP-alpha-D-glucose <=> UDP-alpha-D-galactose  (system)
   Genes: galE

4. phosphoglucomutase;alpha-phosphoglucomutase (PHOSPHOGLUCMUT-RXN), EC 5.4.2.2
   alpha-D-glucopyranose 1-phosphate <=> D-glucose-6-phosphate  (system)
   Genes: CGC63_RS14950 or CGC63_RS02660